Pyruvate metabolism - Chlamydia psittaci WC
KEGG pathway cpsw00620
Organism: Chlamydia psittaci WC (Prokaryotes > Bacteria > Chlamydiota > Chlamydia)
Projected from a reference pathway through KEGG orthologs, so not all of it need apply to this organism.
Class: Metabolism > Carbohydrate metabolism

Pyruvate oxidation, pyruvate => acetyl-CoA (module M00307, complete in this genome):
Step 1: Pyruvate + Thiamin diphosphate => 2-(alpha-Hydroxyethyl)thiamine diphosphate. Pyruvate + Thiamin diphosphate <=> 2-(alpha-Hydroxyethyl)thiamine diphosphate + CO2 (R00014, EC 1.2.4.1). Catalysed by pyruvate dehydrogenase E1 component subunit alpha: pdhA (B603_0529); pyruvate dehydrogenase E1 component subunit beta: pdhB (B603_0528).
Step 2: 2-(alpha-Hydroxyethyl)thiamine diphosphate + Enzyme N6-(lipoyl)lysine <=> [Dihydrolipoyllysine-residue acetyltransferase] S-acetyldihydrolipoyllysine + Thiamin diphosphate (R03270, EC 1.2.4.1). Catalysed by pyruvate dehydrogenase E1 component subunit alpha: pdhA; pyruvate dehydrogenase E1 component subunit beta: pdhB.
Step 3: [Dihydrolipoyllysine-residue acetyltransferase] S-acetyldihydrolipoyllysine <=> Acetyl-CoA + Enzyme N6-(dihydrolipoyl)lysine. Acetyl-CoA + Enzyme N6-(dihydrolipoyl)lysine <=> CoA + [Dihydrolipoyllysine-residue acetyltransferase] S-acetyldihydrolipoyllysine (R02569, EC 2.3.1.12). Catalysed by pyruvate dehydrogenase E2 component (dihydrolipoyllysine-residue acetyltransferase): B603_0527.
  Alternative to steps 1-3: Pyruvate => Acetyl-CoA. Pyruvate + CoA + NAD+ <=> Acetyl-CoA + CO2 + NADH + H+ (R00209, EC 1.2.1.104). Catalysed by pyruvate dehydrogenase E1 component subunit alpha: pdhA; pyruvate dehydrogenase E1 component subunit beta: pdhB; dihydrolipoyl dehydrogenase: lpdA (B603_1007); pyruvate dehydrogenase E2 component (dihydrolipoyllysine-residue acetyltransferase): B603_0527.
Step 4: Enzyme N6-(dihydrolipoyl)lysine <=> Enzyme N6-(lipoyl)lysine. Enzyme N6-(dihydrolipoyl)lysine + NAD+ <=> Enzyme N6-(lipoyl)lysine + NADH + H+ (R07618, EC 1.8.1.4). Catalysed by dihydrolipoyl dehydrogenase: lpdA.

Further reactions:
  Oxaloacetate <=> (S)-Malate. (S)-Malate + NAD+ <=> Oxaloacetate + NADH + H+ (R00342, EC 1.1.1.37). Catalysed by malate dehydrogenase: B603_0789.
  Phosphoenolpyruvate => Pyruvate. ATP + Pyruvate <=> ADP + Phosphoenolpyruvate (R00200, EC 2.7.1.40). Catalysed by pyruvate kinase: pyk (B603_0730).
  Acetyl-CoA => Malonyl-CoA. ATP + Acetyl-CoA + HCO3- <=> ADP + Orthophosphate + Malonyl-CoA (R00742, EC 6.4.1.2). Catalysed by acetyl-CoA carboxylase, biotin carboxylase subunit: accC (B603_0609); acetyl-CoA carboxylase carboxyl transferase subunit alpha: B603_0420; acetyl-CoA carboxylase carboxyl transferase subunit beta: accD (B603_0381); acetyl-CoA carboxylase biotin carboxyl carrier protein: accB (B603_0608).
  Phosphoenolpyruvate => Pyruvate. Nucleoside triphosphate + Pyruvate <=> NDP + Phosphoenolpyruvate (R02320, EC 2.7.1.40). Catalysed by pyruvate kinase: pyk.
  Oxaloacetate <=> Phosphoenolpyruvate. GTP + Oxaloacetate <=> GDP + Phosphoenolpyruvate + CO2 (R00431, EC 4.1.1.32). Catalysed by phosphoenolpyruvate carboxykinase (GTP): B603_0988.
  Oxaloacetate <=> Phosphoenolpyruvate. ITP + Oxaloacetate <=> IDP + Phosphoenolpyruvate + CO2 (R00726, EC 4.1.1.32). Catalysed by phosphoenolpyruvate carboxykinase (GTP): B603_0988.
  (S)-Malate <=> Fumarate. (S)-Malate <=> Fumarate + H2O (R01082, EC 4.2.1.2). Catalysed by fumarate hydratase, class II: fumC (B603_0804).

Modules complete in this genome:
  Pyruvate oxidation, pyruvate => acetyl-CoA (M00307)
